AGORA2 Escherichia coli E482: Vitamin B12 metabolism
Organism: Escherichia coli E482
21 reactions and 15 genes.

1. adenosylcobinamide amidohydrolase (ADCOBASr), EC 3.5.1.90
   adenosyl-cobyric acid + 1-Aminopropan-2-ol <=> Adenosyl cobinamide + Water  (cytosol)
   Genes: WP_001300506.1
   MetaNetX MNXR81558

2. Adenosyl cobinamide kinase (ADOCBIK), EC 2.7.1.156
   Adenosyl cobinamide + ATP => Adenosyl cobinamide phosphate + ADP + proton  (cytosol)
   Genes: ERDG_RS08925 or (ERDG_RS04785 or WP_000156561.1 or WP_000951856.1)
   MetaNetX MNXR81559

3. Adenosyl cobinamide phosphate guanyltransferase (ACBIPGT), EC 2.7.1.156
   Adenosyl cobinamide phosphate + GTP + proton => Adenosine-GDP-cobinamide + Diphosphate  (cytosol)
   Genes: 550687.3.2809_35.peg
   MetaNetX MNXR356

4. Adenosylcobalamin 5-phosphate synthase (ADOCBLS), EC 3.1.3.73
   Adenosine-GDP-cobinamide + N1-(alpha-D-ribosyl)-5,6-dimethylbenzimidazole => Adenosylcobalamin + GMP + proton  (cytosol)
   Genes: 550687.3.2810_37.peg
   MetaNetX MNXR81563

5. cob(I)alamin adenosyltransferase (CBLAT), EC 2.5.1.17
   ATP + Cob(I)alamin + proton <=> Adenosylcobalamin + triphosphate(5-)  (cytosol)
   MetaNetX MNXR81874

6. Cobinamide adenyltransferase (CBIAT), EC 2.5.1.17
   ATP + Cobinamide + proton <=> Adenosyl cobinamide + triphosphate(5-)  (cytosol)
   Genes: ERDG_RS16775
   MetaNetX MNXR81868

7. Adenosyl cobinamide kinase (GTP) (ADOCBIK2), EC 2.7.1.156
   Adenosyl cobinamide + GTP => Adenosyl cobinamide phosphate + GDP + proton  (cytosol)
   Genes: ERDG_RS08925 or (WP_000951856.1 or WP_000156561.1 or ERDG_RS04785)
   MetaNetX MNXR85460

8. adenosylcobinamide-phosphate synthase (ADCPS1), EC 6.3.1.10
   adenosyl-cobyric acid + 1-Aminopropan-2-ol + ATP => Adenosyl cobinamide + ADP + proton + hydrogenphosphate  (cytosol)
   Genes: 550687.3.2809_35.peg or 550687.3.920.peg
   MetaNetX MNXR81553

9. adenosylcobinamide-phosphate synthase (ADCPS2), EC 6.3.1.10
   adenosyl-cobyric acid + D-1-Aminopropan-2-ol O-phosphate + ATP => Adenosyl cobinamide phosphate + ADP + proton + hydrogenphosphate  (cytosol)
   Genes: 550687.3.2809_35.peg or 550687.3.920.peg
   MetaNetX MNXR469

10. precorrin-4 C11-methyltransferase (CPC4MT), EC 2.1.1.133
   S-Adenosyl-L-methionine + cobalt-precorrin 4 => S-Adenosyl-L-homocysteine + cobalt-precorrin 5 + proton  (cytosol)
   MetaNetX MNXR68568

11. S adenosyl L methionine precorrin 1 C methyltransferase (P1CM)
   S-Adenosyl-L-methionine + Precorrin 1 <=> S-Adenosyl-L-homocysteine + dihydrosirohydrochlorin  (cytosol)
   Genes: ERDG_RS02435
   MetaNetX MNXR6043

12. S adenosyl L methionine uroporphyrinogen III C methyltransferase (UPP3MT3)
   S-Adenosyl-L-methionine + Uroporphyrinogen III <=> S-Adenosyl-L-homocysteine + proton + Precorrin 1  (cytosol)
   Genes: ERDG_RS02435
   MetaNetX MNXR5475

13. sirohydrochlorin dehydrogenase (NAD) (SHCHD2), EC 1.3.1.76, 2.1.1.107
   dihydrosirohydrochlorin + Nicotinamide adenine dinucleotide => proton + Nicotinamide adenine dinucleotide - reduced + sirohydrochlorin  (cytosol)
   Genes: 550687.3.4250_1.peg or 550687.3.4250_1.peg
   MetaNetX MNXR69898

14. sirohydrochlorin ferrochelatase (SHCHF), EC 2.1.1.107, 1.3.1.76, 4.99.1.4
   Fe2+ + sirohydrochlorin => 3 proton + Siroheme  (cytosol)
   Genes: ERDG_RS02435
   MetaNetX MNXR69900

15. precorrin-5 C1-methyltransferase (CPC5MT), EC 2.1.1.-
   S-Adenosyl-L-methionine + cobalt-precorrin 5 + Water => Acetaldehyde + S-Adenosyl-L-homocysteine + cobalt-precorrin 6 + proton  (cytosol)
   MetaNetX MNXR68569

16. Oxygen Independent coproporphyrinogen-III oxidase (CPPPGO2), EC 1.3.99.22
   2 S-Adenosyl-L-methionine + Coproporphyrinogen III => 2 Carbon dioxide + 2 5-Deoxyadenosine + 2 L-methionine + Protoporphyrinogen IX  (cytosol)
   Genes: ERDG_RS01290
   MetaNetX MNXR1273

17. protoporphyrinogen oxidase (anaerobic) (PPPGO3), EC 1.3.3.4
   3 Fumarate + Protoporphyrinogen IX => Protoporphyrin + 3 Succinate  (cytosol)
   Genes: ERDG_RS00380
   MetaNetX MNXR69778

18. cob(II)yrinic acid a,c-diamide reductase (CYRDAR), EC 1.16.8.1
   2 Cob(II)yrinate a,c diamide + Nicotinamide adenine dinucleotide - reduced => 2 Cob(I)yrinate a,c diamide + proton + Nicotinamide adenine dinucleotide  (cytosol)
   MetaNetX MNXR71302

19. cob(I)yrinic acid a,c-diamide adenosyltransferase (CYRDAAT), EC 2.5.1.17
   ATP + Cob(I)yrinate a,c diamide + proton => Adenosyl cobyrinate diamide + triphosphate(5-)  (cytosol)
   Genes: 550687.3.1071_31.peg
   MetaNetX MNXR82082

20. L threonine kinase (LTHRK), EC 2.7.1.177
   ATP + L-threonine => ADP + proton + L-Threonine O-3-phosphate  (cytosol)
   MetaNetX MNXR27465

21. alpha-ribazole 5-phosphate phosphatase (RZ5PP), EC 3.1.3.-
   N1-(5-Phospho-alpha-D-ribosyl)-5,6-dimethylbenzimidazole + Water => hydrogenphosphate + N1-(alpha-D-ribosyl)-5,6-dimethylbenzimidazole  (cytosol)
   Genes: ERDG_RS19940
   MetaNetX MNXR4671